# De Novo Triacylglycerol Biosynthesis TG(22:4(7Z,10Z,13Z,16Z)/20:2(11Z,14Z)/22:5(7Z,10Z,13Z,16Z,19Z)) (SMP0145527)

Organism: Mus musculus
Category: Metabolite Pathway / Metabolic

## Description
A triglyceride (TG, triacylglycerol, TAG, or triacylglyceride) is an ester derived from glycerol and three fatty acids. Triglycerides are the main constituents of body fat in humans and other animals, as well as vegetable fat. They are also present in the blood to enable the bidirectional transference of adipose fat and blood glucose from the liver, and are a major component of human skin oils. (Wikipedia) De novo biosynthesis of triglycerides is also known as the phosphatidic acid pathway, and it is mainly associated with the liver and adipose tissue. All membrane-localized enzymes are coloured dark green in the image. First, dihydroxyacetone phosphate (or glycerone phosphate) from glycolysis is used by the cytosolic enzyme glycerol-3-phosphate dehydrogenase [NAD(+)] to synthesize sn-glycerol 3-phosphate. Second, the mitochondrial outer membrane enzyme glycerol-3-phosphate acyltransferase esterifies an acyl-group to the sn-1 position of sn-glycerol 3-phosphate to form 1-acyl-sn-glycerol 3-phosphate (lysophosphatidic acid or LPA). The next three steps are localized to the endoplasmic reticulum membrane. The enzyme 1-acyl-sn-glycerol-3-phosphate acyltransferase converts LPA into phosphatidic acid (1,2-diacyl-sn-glycerol 3-phosphate) by esterifying an acyl-group to the sn-2 position of the glycerol backbone. Next, magnesium-dependent phosphatidate phosphatase catalyzes the conversion of phosphatidic acid into diacylglycerol. Last, the enzyme diacylglycerol O-acyltransferase synthesizes triacylglycerol from diacylglycerol and a fatty acyl-CoA.

## Metabolites
Adrenoyl-CoA; Clupanodonoyl-CoA; Coenzyme A; DG(22:4(7Z,10Z,13Z,16Z)/20:2(11Z,14Z)/0:0); Dihydroxyacetone phosphate; Eicosadienoyl-CoA; Glycerol 3-phosphate; Hydrogen Ion; LysoPA(22:4(7Z,10Z,13Z,16Z)/0:0); NAD; NADH; PA(22:4(7Z,10Z,13Z,16Z)/20:2(11Z,14Z)); Phosphate; TG(22:4(7Z,10Z,13Z,16Z)/20:2(11Z,14Z)/22:5(7Z,10Z,13Z,16Z,19Z)); Water

## References
PMID 3027100, PMID 3755721, PMID 3015943, PMID 1721057, PMID 16682971, PMID 16141072, PMID 9299423, PMID 14656967, PMID 15367102, PMID 11792863, PMID 11138012, PMID 9789033